Pathway: DNA replication - Mesoplasma florum L1
KEGG pathway mfl03030
Organism: Mesoplasma florum L1 (Prokaryotes > Bacteria > Mycoplasmatota > Mesoplasma)
The steps and any description are KEGG's general ones. This genome's genes are matched to them by orthology.
Class: Genetic Information Processing > Replication and repair

## Genes
Mfl583: DNA polymerase III alpha subunit [K02337; EC 2.7.7.7]
Mfl288: DNA polymerase III alpha subunit [K03763; EC 2.7.7.7]
Mfl678: DNA polymerase III gamma and tau subunits [K02343; EC 2.7.7.7]
Mfl675: DNA polymerase III delta' subunit [K02341; EC 2.7.7.7]
Mfl368: unknown protein [K02340; EC 2.7.7.7]
Mfl002: DNA polymerase III, beta chain [K02338; EC 2.7.7.7]
Mfl084: DNA replication priming helicase [K02314; EC 5.6.2.3]
Mfl269: DNA primase [K02316; EC 2.7.7.101]
Mfl081: single-stranded DNA-binding protein [K03111]
Mfl537: Ribonuclease HII, primer excision [K03470; EC 3.1.26.4]
Mfl582: DNA polymerase I [K02335; EC 2.7.7.7]
Mfl160: DNA ligase, polydeoxyribonucleotide synthase NAD+ [K01972; EC 6.5.1.2]
